One subsystem of BA (cumbof/muODE), a genome-scale metabolic model of an organism or community that the file does not name: 6 reactions and 5 genes.

- H2O + 2-Phosphoglycolate → Phosphate + Glycolate in the cytosol. 2-Phosphoglycolate phosphohydrolase (EC 3.1.3.18), encoded by AP009256_1_1597.
- ATP + Glycerate → H+ + ADP + 2-Phospho-D-glycerate in the cytosol. ATP:(R)-glycerate 2-phosphotransferase (EC 2.7.1.165), encoded by AP009256_1_1243.
- 2-Phospho-D-glycerate ⇌ 3-Phosphoglycerate in the cytosol. 2-Phospho-D-glycerate 2,3-phosphomutase (EC 5.4.2.11), encoded by AP009256_1_389.
- H2O + Glycine + 5-10-Methylenetetrahydrofolate ⇌ L-Serine + Tetrahydrofolate in the cytosol. 5,10-Methylenetetrahydrofolate:glycine hydroxymethyltransferase (EC 2.1.2.1), encoded by AP009256_1_939.
- L-Serine + H4MPT → H2O + Glycine + 5,10-Methylenetetrahydromethanopterin in the cytosol. 5,10-methylenetetrahydromethanopterin:glycine hydroxymethyltransferase (EC 2.1.2.1), encoded by AP009256_1_939. Closed in the default model.
- NAD + Glycine + Tetrahydrofolate → CO2 + NADH + NH3 + 5-10-Methylenetetrahydrofolate in the cytosol. glycine synthase (EC 1.8.1.4), encoded by AP009256_1_982.

Subsystem: photorespiration II